lane122s000537_shovill (franciscozorrilla/soil_auxo): Glycine and Serine Metabolism
Organism: an organism or community that the file does not name
8 reactions and 10 genes.
The model file names no subsystems; reactions are grouped by the subsystem or pathway that their identifiers have in BiGG, VMH, KEGG or MetaCyc, so a group may be only a fragment of its pathway.

1. Glycerate kinase, EC 2.7.1.165, 2.7.1.31
   ATP + (R)-Glycerate → D-Glycerate 2-phosphate + ADP + H+  (cytosol)
   Genes: contig00010_204
   Rhea 27377, 27378; KEGG R08572; MetaNetX MNXR100329

2. Phosphoglycerate dehydrogenase, EC 1.1.1.95
   3-Phospho-D-glycerate + Nicotinamide adenine dinucleotide → 3-Phosphohydroxypyruvate + H+ + Nicotinamide adenine dinucleotide - reduced  (cytosol)
   Genes: contig00003_637
   Rhea 12641, 12642; KEGG R01513; MetaNetX MNXR102527

3. Phosphoserine transaminase, EC 2.6.1.52
   3-Phosphohydroxypyruvate + L-Glutamate → 2-Oxoglutarate + O-Phospho-L-serine  (cytosol)
   Genes: contig00008_97
   Rhea 14329, 14330; KEGG R04173; MetaNetX MNXR103225

4. Phosphoserine phosphatase (L-serine), EC 3.1.3.3
   H2O + O-Phospho-L-serine → Phosphate + L-Serine  (cytosol)
   Genes: contig00002_87
   Rhea 21208, 21209; KEGG R00582; MetaNetX MNXR103260

5. Glycine hydroxymethyltransferase, reversible, EC 2.1.2.1
   L-Serine + 5,6,7,8-Tetrahydrofolate ⇌ Glycine + H2O + 5,10-Methylenetetrahydrofolate  (cytosol)
   Genes: contig00006_124
   Rhea 15481, 15482; KEGG R00945; MetaNetX MNXR100142

6. L-serine dehydrogenase, EC 1.1.1.276
   Nicotinamide adenine dinucleotide phosphate + L-Serine ⇌ 2-Aminomalonate semialdehyde + H+ + Nicotinamide adenine dinucleotide phosphate - reduced  (cytosol)
   Genes: contig00001_745
   Rhea 21596, 21597; KEGG R06126; MetaNetX MNXR101242

7. L-serine deaminase, EC 4.3.1.15, 4.3.1.17, 4.3.1.19
   L-Serine → Ammonium + Pyruvate  (cytosol)
   Genes: contig00011_15 or (contig00011_14 and contig00011_15)
   Rhea 19169, 19170; KEGG R00220, R00223; MetaNetX MNXR104339

8. Sarcosine oxidase, EC 1.5.3.1
   H2O + O2 + Sarcosine → Formaldehyde + Glycine + Hydrogen peroxide  (cytosol)
   Genes: contig00001_427 or contig00008_152
   Rhea 13313, 13314; KEGG R00610; MetaNetX MNXR104272